Glyoxylate and dicarboxylate metabolism in Bacteroides ovatus SD CMC 3f
Subsystem of AGORA 1.03 Bacteroides ovatus SD CMC 3f, a genome-scale metabolic model of Bacteroides ovatus SD CMC 3f. It holds 8 reactions and 4 genes.

1. Glycolaldehyde Dehydrogenase (GCALDD), EC 1.2.1.21
   glycolaldehyde + H2O + NAD+ → glycolate + 2 H+ + NADH  (cytosol)

2. Glycolate dehydrogenase (NAD) (GLYCLTDxr)
   glycolate + NAD+ ⇌ glyoxylate + H+ + NADH  (cytosol)

3. glyoxalate carboligase (GLXCL), EC 4.1.1.47
   2 glyoxylate + H+ → 2-Hydroxy-3-oxopropanoate + CO2  (cytosol)

4. tartronate semialdehyde reductase (TRSARr), EC 1.1.1, 1.1.1.60
   2-Hydroxy-3-oxopropanoate + H+ + NADH ⇌ D-glycerate + NAD+  (cytosol)

5. Glycolate dehydrogenase (NAD) (GLYCLTDx), EC 1.1.1.26, 1.1.1.29, 1.1.1.79
   glyoxylate + H+ + NADH → glycolate + NAD+  (cytosol)
   Genes: 702443.3.peg.2400

6. Glycolate Dehydrogenase (NADP) (GLYCLTDy), EC 1.1.1.79
   glyoxylate + H+ + NADPH → glycolate + NADP+  (cytosol)
   Genes: 702443.3.peg.2400

7. lacaldehyde reductase (S-propane-1,2-diol forming) (LCARS), EC 1.1.1.77
   H+ + (S)-lactaldehyde + NADH ⇌ (S)-propane-1,2-diol + NAD+  (cytosol)
   Genes: 702443.3.peg.3052

8. Phosphoglycolate Phosphatase (PGLYCP), EC 3.1.3.18
   2-phosphonatoglycolate(3-) + H2O → glycolate + phosphate  (cytosol)
   Genes: 702443.3.peg.2393 or 702443.3.peg.856

Genes: 702443.3.peg.2400, 702443.3.peg.3052, 702443.3.peg.2393, 702443.3.peg.856